Purine metabolism in Rickettsia felis (strain ATCC VR-1525 / URRWXCal2)
Subsystem of Path2Models BMID000000141066, a genome-scale metabolic model of Rickettsia felis (strain ATCC VR-1525 / URRWXCal2). It holds 28 reactions and 25 genes.
The model assigns no subsystems; reactions are grouped by the KEGG pathway of their KEGG reaction, so a group may be only a fragment of its pathway. Arrows are two-way because the pipeline did not curate directions.

reaction | equation | compartment | EC | gene rule | PMID
ATP:D-ribose-5-phosphate diphosphotransferase | H(+) + AMP + 5-phosphoribosyl diphosphate <-> ATP + D-ribose 5-phosphate | intracellular | 2.7.6.1 | RF_0078 | -
1-(5-Phosphoribosyl)-5-amino-4-carboxyimidazole:L-aspartate ligase (ADP-forming) | H(+) + (2S)-2-[5-amino-1-(5-O-phosphonato-beta-D-ribosyl)imidazole-4-carboxamido]succinate + ADP + phosphate <-> ATP + L-aspartate(1-) + 5-amino-1-(5-phosphonato-D-ribosyl)imidazole-4-carboxylate | intracellular | 6.3.2.6 | RF_0339 | -
ATP:ADP phosphatransferase | ATP + ADP <-> ATP + ADP | intracellular | 2.4.2.12, 2.7.4.6, 3.6.4.10 | RF_0120 | -
2'-Deoxyadenosine 5'-diphosphate:oxidized-thioredoxin 2'-oxidoreductase | thioredoxin + ADP <-> thioredoxin disulfide + H2O + dADP | intracellular | 1.17.4.1 | RF_0709 or RF_0710 | -
ATP:dADP phosphotransferase | ATP + dADP <-> dATP + ADP | intracellular | 2.7.4.6 | RF_0120 | -
Deoxyadenosine 5'-triphosphate:DNA deoxynucleotidyltransferase (DNA-directed) | diphosphate(3-) + DNA <-> dATP + DNA | intracellular | 2.7.7.7 | RF_0176 or RF_0649 or RF_1078 or RF_1107 or RF_1239 or RF_1244 or RF_1364 or RF_1375 or RF_p34 | -
dATP:pyruvate 2-O-phosphotransferase | pyruvate + dATP <-> H(+) + dADP + phosphoenolpyruvate | intracellular | 2.7.1.40 | RF_0120 | -
ATP:dAMP phosphotransferase | dADP + ADP <-> ATP + dAMP | intracellular | 2.7.4.11, 2.7.4.3 | RF_0299 | -
ATP:pyruvate 2-O-phosphotransferase | pyruvate + ATP <-> H(+) + ADP + phosphoenolpyruvate | intracellular | 2.7.1.40 | RF_0120 | -
GTP:pyruvate 2-O-phosphotransferase | H(+) + pyruvate + GTP <-> H(+) + GDP(2-) + phosphoenolpyruvate | intracellular | 2.7.1.40 | RF_0120 | -
2'-Deoxyguanosine 5'-diphosphate:oxidized-thioredoxin 2'-oxidoreductase | thioredoxin + GDP(2-) <-> thioredoxin disulfide + H2O + dGDP | intracellular | 1.17.4.1 | RF_0709 or RF_0710 | -
ATP:dGMP phosphotransferase | dGDP + ADP <-> ATP + dGMP(2-) | intracellular | 2.7.4.12, 2.7.4.8 | RF_1229 | -
ATP:dGDP phosphotransferase | H(+) + ATP + dGDP <-> dGTP(3-) + ADP | intracellular | 2.7.4.6 | RF_0120 | -
Deoxyguanosine 5'-triphosphate:DNA deoxynucleotidyltransferase (DNA-directed) | diphosphate(3-) + DNA <-> dGTP(3-) + DNA | intracellular | 2.7.7.7 | RF_0176 or RF_0649 or RF_1078 or RF_1107 or RF_1239 or RF_1244 or RF_1364 or RF_1375 or RF_p34 | -
dGTP triphosphohydrolase | H2O + dGTP(3-) <-> H(+) + triphosphate(4-) + 2'-deoxyguanosine | intracellular | 3.1.5.1 | RF_0110 | -
dGTP:pyruvate 2-O-phosphotransferase | pyruvate + dGTP(3-) <-> H(+) + dGDP + phosphoenolpyruvate | intracellular | 2.7.1.40 | RF_0120 | -
ATP:GMP phosphotransferase | H(+) + GMP(3-) + ATP <-> GDP(2-) + ADP | intracellular | 2.7.4.8 | RF_1229 | -
polyribonucleotide:phosphate guanylyltransferase | A 3'-phosphopolynucleotide + phosphate <-> GDP(2-) + A 3'-phosphopolynucleotide | intracellular | 2.7.7.8 | RF_0721 | -
polyribonucleotide:phosphate adenylyltransferase | A 3'-phosphopolynucleotide + phosphate <-> A 3'-phosphopolynucleotide + ADP | intracellular | 2.7.7.8 | RF_0721 | -
ATP:polynucleotide adenylyltransferase | ATP + A 3'-phosphopolynucleotide <-> diphosphate(3-) + A 3'-phosphopolynucleotide | intracellular | 2.7.7.19, 2.7.7.48, 2.7.7.6 | RF_0302 or RF_0944 or RF_1145 or RF_1146 | -
GTP:RNA guanylyltransferase (DNA-directed) | A 3'-phosphopolynucleotide + GTP <-> diphosphate(3-) + A 3'-phosphopolynucleotide | intracellular | 2.7.7.48, 2.7.7.6 | RF_0302 or RF_0944 or RF_1145 or RF_1146 | -
ATP:GDP phosphotransferase | H(+) + GTP + ADP <-> ATP + GDP(2-) | intracellular | 2.7.4.6, 2.7.4.8 | RF_0120 | -
ATP:AMP phosphotransferase | AMP + ATP <-> 2 ADP | intracellular | 2.7.4.3 | RF_0299 | -
ATP:IDP phosphotransferase | H(+) + ATP + IDP <-> ITP(3-) + ADP | intracellular | 2.7.4.6 | RF_0120 | -
guanosine 3'-diphosphate 5'-triphosphate 5'-phosphohydrolase | 2 H(+) + guanosine 3',5'-bis(diphosphate) + phosphate <-> H(+) + guanosine 3'-diphosphate 5'-triphosphate + H2O | intracellular | 3.6.1.11, 3.6.1.40 | RF_0470 | -
ATP:GTP 3'-diphosphotransferase | H(+) + AMP + guanosine 3'-diphosphate 5'-triphosphate <-> ATP + GTP | intracellular | 2.7.6.5 | RF_0410 | -
ATP:dIDP phosphotransferase | dIDP + ATP <-> dITP + ADP | intracellular | 2.7.4.6 | RF_0120 | -
ATP:adenylylsulfate 3'-phosphotransferase | H(+) + 3'-phosphoadenosine-5'-phosphosulfate + ADP <-> adenosine 5'-phosphosulfate + ATP | intracellular | 2.7.1.25 | RF_0482 | -

Genes: RF_0078, RF_0709, RF_0710, RF_0339, RF_0721, RF_0302, RF_0944, RF_1145, RF_1146, RF_0176, RF_0649, RF_1078, RF_1107, RF_1239, RF_1244, RF_1364, RF_1375, RF_p34, RF_0120, RF_0299, RF_1229, RF_0470, RF_0410, RF_0110, RF_0482